1341656.4 (emmamglass/PATHGENN): Ether lipid metabolism
Organism: Francisella tularensis subsp. tularensis str. SCHU S4 substr. NR-28534
3 reactions and 4 genes.
The model file names no subsystems; reactions are grouped by the subsystem or pathway that their identifiers have in BiGG, VMH, KEGG or MetaCyc, so a group may be only a fragment of its pathway.
Identifiers like xtn:FD63_09840 are KEGG genes, often of other species, which seem to stand in for this genome's matching genes.

1. R07385, EC 3.1.4.4
   Plasmenylethanolamine + H2O <=> Aminoethanol + 2-Acyl-1-(1-alkenyl)-sn-glycero-3-phosphate + H+  (cytosol)
   Genes: xtn:FD63_09840 or mmai:sS8_2624

2. Plasmenylethanolamine ethanolamine phosphohydrolase, EC 3.1.4.3
   H2O + Plasmenylethanolamine <=> 1-Alkenyl-2-acylglycerol + H+ + Phosphoethanolamine  (cytosol)
   Genes: ftu:FTT_0221

3. 1-Alkyl-2-acyl-sn-glycero-3-phosphate phosphohydrolase, EC 3.1.3.4
   2-Acyl-1-alkyl-sn-glycero-3-phosphate + H2O <=> 1-Alkyl-2-acylglycerol + Phosphate  (cytosol)
   Genes: ftl:FTL_1728

Genes: xtn:FD63_09840, mmai:sS8_2624, ftu:FTT_0221, ftl:FTL_1728